Pathway: Vitamin B6 metabolism - Rhodococcus sp. B7740
KEGG pathway rhb00750
Organism: Rhodococcus sp. B7740 (Prokaryotes > Bacteria > Actinomycetota > Rhodococcus)
Projected from a reference pathway through KEGG orthologs, so not all of it need apply to this organism.
Class: Metabolism > Metabolism of cofactors and vitamins

[Reactions]
* 2-Oxo-3-hydroxy-4-phosphobutanoate <=> O-Phospho-4-hydroxy-L-threonine. O-Phospho-4-hydroxy-L-threonine + 2-Oxoglutarate <=> 2-Oxo-3-hydroxy-4-phosphobutanoate + L-Glutamate (R05085, EC 2.6.1.52). Catalysed by phosphoserine aminotransferase: NY08_2545.
* Pyridoxine phosphate => Pyridoxal phosphate. Pyridoxine phosphate + Oxygen <=> Hydrogen peroxide + Pyridoxal phosphate (R00278, EC 1.4.3.5). Catalysed by pyridoxamine 5'-phosphate oxidase: NY08_2543.
* D-Ribose 5-phosphate + D-Glyceraldehyde 3-phosphate + L-Glutamine => Pyridoxal phosphate. D-Ribose 5-phosphate + D-Glyceraldehyde 3-phosphate + L-Glutamine <=> Pyridoxal phosphate + L-Glutamate + 3 H2O + Orthophosphate (R10089, EC 4.3.3.6). Catalysed by pyridoxal 5'-phosphate synthase pdxS subunit: NY08_1180; pyridoxal 5'-phosphate synthase pdxT subunit: NY08_1177.
* O-Phospho-4-hydroxy-L-threonine => 4-Hydroxy-L-threonine. O-Phospho-4-hydroxy-L-threonine + H2O <=> 4-Hydroxy-L-threonine + Orthophosphate (R05086, EC 4.2.3.1). Catalysed by threonine synthase: NY08_245.
* Pyridoxal => Pyridoxal phosphate. ATP + Pyridoxal <=> ADP + Pyridoxal phosphate (R00174, EC 2.7.1.35). Catalysed by pyridoxine kinase: NY08_2056.
* Pyridoxine <=> Pyridoxal. Pyridoxine + Oxygen <=> Pyridoxal + Hydrogen peroxide (R01711, EC 1.4.3.5). Catalysed by pyridoxamine 5'-phosphate oxidase: NY08_2543.
* Pyridoxine => Pyridoxine phosphate. ATP + Pyridoxine <=> ADP + Pyridoxine phosphate (R01909, EC 2.7.1.35). Catalysed by pyridoxine kinase: NY08_2056.
* Pyridoxamine phosphate => Pyridoxal phosphate. Pyridoxamine phosphate + H2O + Oxygen <=> Pyridoxal phosphate + Ammonia + Hydrogen peroxide (R00277, EC 1.4.3.5). Catalysed by pyridoxamine 5'-phosphate oxidase: NY08_2543.
* Pyridoxamine <=> Pyridoxal. Pyridoxamine + H2O + Oxygen <=> Pyridoxal + Ammonia + Hydrogen peroxide (R01710, EC 1.4.3.5). Catalysed by pyridoxamine 5'-phosphate oxidase: NY08_2543.
* Pyridoxamine => Pyridoxamine phosphate. ATP + Pyridoxamine <=> ADP + Pyridoxamine phosphate (R02493, EC 2.7.1.35). Catalysed by pyridoxine kinase: NY08_2056.

[Modules complete in this genome]
* Pyridoxal phosphate biosynthesis, R5P + glyceraldehyde-3P + glutamine => pyridoxal-P (M00916)
